One subsystem of SRR9206004.asm1 (Gibbons-Lab/2021_microbiome_course_data), a genome-scale metabolic model of an organism or community that the file does not name: 17 reactions and 23 genes.
The model file names no subsystems; reactions are grouped by the subsystem or pathway that their identifiers have in BiGG, VMH, KEGG or MetaCyc, so a group may be only a fragment of its pathway.

1. Aminopropanol dehydrogenase reversible, EC 1.1.1.75, 2.3.1.37
   Aminoacetone + H+ + NADH ⇌ 1-Aminopropan-2-ol + NAD+  (cytosol)
   Rhea 16517, 16518; KEGG R03759; MetaNetX MNXR95894

2. Aspartate kinase, EC 2.7.2.4
   L-Aspartate + ATP ⇌ 4-Phospho-L-aspartate + ADP  (cytosol)
   Genes: k141_1_118 or k141_1_86 or k141_5_288
   Rhea 23776, 23777; KEGG R00480; MetaNetX MNXR96085

3. Aspartate-semialdehyde dehydrogenase, EC 1.2.1.11
   L-Aspartate 4-semialdehyde + NADP+ + Phosphate ⇌ 4-Phospho-L-aspartate + H+ + NADPH  (cytosol)
   Genes: k141_1_234
   Rhea 24284, 24285; KEGG R02291; MetaNetX MNXR96039

4. L-allo-threonine dehydrogenase, EC 1.1.1.381
   L-Allo-threonine + NADP+ ⇌ L-2-Amino-3-oxobutanoate + H+ + NADPH  (cytosol)
   Genes: k141_3_30
   Rhea 30055, 30056; KEGG R10851; MetaNetX MNXR96121

5. Homoserine dehydrogenase (NADPH), EC 1.1.1.3
   L-Homoserine + NADP+ ⇌ L-Aspartate 4-semialdehyde + H+ + NADPH  (cytosol)
   Genes: k141_1_86
   Rhea 15761, 15762; KEGG R01775; MetaNetX MNXR100734

6. Dihydrodipicolinate synthase
   L-Aspartate 4-semialdehyde + Pyruvate → 2,3-Dihydrodipicolinate + 2 H2O + H+  (cytosol)
   Genes: k141_12_574
   Rhea 14845, 14846; MetaNetX MNXR125801

7. Dihydrodipicolinate reductase (NADPH), EC 1.3.1.26
   2,3-Dihydrodipicolinate + H+ + NADPH → NADP+ + 2,3,4,5-Tetrahydrodipicolinate  (cytosol)
   Genes: k141_1_495
   MetaNetX MNXR134418

8. Tetrahydrodipicolinate succinylase, EC 2.3.1.117
   H2O + Succinyl-CoA + 2,3,4,5-Tetrahydrodipicolinate → CoA + N-Succinyl-2-L-amino-6-oxoheptanedioate  (cytosol)
   Genes: k141_12_112 or k141_47_51
   Rhea 17325, 17326; KEGG R04365; MetaNetX MNXR104806

9. Succinyldiaminopimelate transaminase, EC 2.6.1.17
   2-Oxoglutarate + N-Succinyl-LL-2,6-diaminoheptanedioate ⇌ L-Glutamate + N-Succinyl-2-L-amino-6-oxoheptanedioate  (cytosol)
   Genes: k141_12_222 or k141_1_161 or k141_1_99 or k141_21_521 or k141_21_546 or k141_5_156
   Rhea 11960, 11961; KEGG R04475; MetaNetX MNXR104301

10. Phospho-L-threonine phosphatase (periplasmic), EC 3.1.3
   H2O + L-Threonine O-3-phosphate → Phosphate + L-Threonine  (periplasm)
   Genes: k141_6_8
   Rhea 30579, 30580; MetaNetX MNXR103332

11. Succinyl-diaminopimelate desuccinylase, EC 3.5.1.18
   H2O + N-Succinyl-LL-2,6-diaminoheptanedioate → LL-2,6-Diaminoheptanedioate + Succinate  (cytosol)
   Genes: k141_21_323
   Rhea 22608, 22609; KEGG R02734; MetaNetX MNXR104300

12. Diaminopimelate epimerase, EC 5.1.1.7
   LL-2,6-Diaminoheptanedioate ⇌ Meso-2,6-Diaminoheptanedioate  (cytosol)
   Genes: k141_12_753
   Rhea 15393, 15394; KEGG R02735; MetaNetX MNXR97143

13. Diaminopimelate decarboxylase, EC 4.1.1.20
   Meso-2,6-Diaminoheptanedioate + H+ → CO2 + L-Lysine  (cytosol)
   Genes: k141_5_289
   Rhea 15101, 15102; KEGG R00451; MetaNetX MNXR97141

14. Lysine decarboxylase, EC 4.1.1.18
   H+ + L-Lysine → 1,5-Diaminopentane + CO2  (cytosol)
   Genes: k141_7_107
   Rhea 22352, 22353; KEGG R00462; MetaNetX MNXR101256

15. L-allo-Threonine Aldolase
   L-Allo-threonine → Acetaldehyde + Glycine  (cytosol)
   Genes: k141_12_384 or k141_36_62

16. Threonine synthase, EC 4.2.3.1
   H2O + O-Phospho-L-homoserine → Phosphate + L-Threonine  (cytosol)
   Genes: k141_1_84
   Rhea 10840, 10841; KEGG R01466; MetaNetX MNXR104846

17. Threonine aldolase, EC 4.1.2.48, 4.1.2.5
   L-Threonine → Acetaldehyde + Glycine  (cytosol)
   Genes: k141_12_384 or k141_36_62
   Rhea 19625, 19626; KEGG R00751; MetaNetX MNXR104833

Subsystem: Threonine and Lysine Metabolism